# Aminoacyl-tRNA biosynthesis - Rickettsia typhi Wilmington
KEGG pathway rty00970
Organism: Rickettsia typhi Wilmington (Prokaryotes > Bacteria > Alphaproteobacteria > Rickettsia)
Derived from the reference map by orthology, which does not show that the pathway is active here.
Class: Genetic Information Processing > Translation

Reactions:
  L-Tyrosine => L-Tyrosyl-tRNA(Tyr). ATP + L-Tyrosine + tRNA(Tyr) <=> AMP + Diphosphate + L-Tyrosyl-tRNA(Tyr) (R02918, EC 6.1.1.1). Catalysed by tyrosyl-tRNA synthetase: tyrS (RT0544).
  L-Alanine => L-Alanyl-tRNA. ATP + L-Alanine + tRNA(Ala) <=> AMP + Diphosphate + L-Alanyl-tRNA (R03038, EC 6.1.1.7). Catalysed by alanyl-tRNA synthetase: alaS (RT0845).
  L-Arginine => L-Arginyl-tRNA(Arg). ATP + L-Arginine + tRNA(Arg) <=> AMP + Diphosphate + L-Arginyl-tRNA(Arg) (R03646, EC 6.1.1.19). Catalysed by arginyl-tRNA synthetase: argS (RT0067).
  L-Asparaginyl-tRNA(Asn) => L-Aspartyl-tRNA(Asn). L-Asparaginyl-tRNA(Asn) + L-Glutamate + Orthophosphate + ADP <=> L-Aspartyl-tRNA(Asn) + L-Glutamine + ATP + H2O (R04212, EC 6.3.5.6). Catalysed by aspartyl-tRNA(Asn)/glutamyl-tRNA(Gln) amidotransferase subunit A: gatA (RT0141); aspartyl-tRNA(Asn)/glutamyl-tRNA(Gln) amidotransferase subunit B: gatB (RT0140); aspartyl-tRNA(Asn)/glutamyl-tRNA(Gln) amidotransferase subunit C: gatC (RT0142).
  L-Cysteine => L-Cysteinyl-tRNA(Cys). ATP + L-Cysteine + tRNA(Cys) <=> AMP + Diphosphate + L-Cysteinyl-tRNA(Cys) (R03650, EC 6.1.1.16). Catalysed by cysteinyl-tRNA synthetase: cysS (RT0051).
  Glutaminyl-tRNA => L-Glutamyl-tRNA(Gln). Glutaminyl-tRNA + L-Glutamate + Orthophosphate + ADP <=> L-Glutamyl-tRNA(Gln) + L-Glutamine + ATP + H2O (R03905, EC 6.3.5.7). Catalysed by aspartyl-tRNA(Asn)/glutamyl-tRNA(Gln) amidotransferase subunit A: gatA; aspartyl-tRNA(Asn)/glutamyl-tRNA(Gln) amidotransferase subunit B: gatB; aspartyl-tRNA(Asn)/glutamyl-tRNA(Gln) amidotransferase subunit C: gatC.
  Glycine => Glycyl-tRNA(Gly). ATP + Glycine + tRNA(Gly) <=> AMP + Diphosphate + Glycyl-tRNA(Gly) (R03654, EC 6.1.1.14). Catalysed by glycyl-tRNA synthetase alpha chain: glyQ (RT0839); glycyl-tRNA synthetase beta chain: glyS (RT0838).
  L-Histidine => L-Histidyl-tRNA(His). ATP + L-Histidine + tRNA(His) <=> AMP + Diphosphate + L-Histidyl-tRNA(His) (R03655, EC 6.1.1.21). Catalysed by histidyl-tRNA synthetase: hisS (RT0298).
  L-Isoleucine => L-Isoleucyl-tRNA(Ile). ATP + L-Isoleucine + tRNA(Ile) <=> AMP + Diphosphate + L-Isoleucyl-tRNA(Ile) (R03656, EC 6.1.1.5). Catalysed by isoleucyl-tRNA synthetase: ileS (RT0606).
  L-Leucine => L-Leucyl-tRNA. ATP + L-Leucine + tRNA(Leu) <=> AMP + Diphosphate + L-Leucyl-tRNA (R03657, EC 6.1.1.4). Catalysed by leucyl-tRNA synthetase: leuS (RT0407).
  L-Lysine => L-Lysyl-tRNA. ATP + L-Lysine + tRNA(Lys) <=> AMP + Diphosphate + L-Lysyl-tRNA (R03658, EC 6.1.1.6). Catalysed by lysyl-tRNA synthetase, class I: lysS (RT0359).
  L-Methionine => L-Methionyl-tRNA. ATP + L-Methionine + tRNA(Met) <=> AMP + Diphosphate + L-Methionyl-tRNA (R03659, EC 6.1.1.10). Catalysed by methionyl-tRNA synthetase: metS (RT0678).
  L-Methionyl-tRNA + 10-Formyltetrahydrofolate <=> Tetrahydrofolate + N-Formylmethionyl-tRNA (R03940, EC 2.1.2.9). Catalysed by methionyl-tRNA formyltransferase: fmt (RT0198).
  L-Phenylalanine => L-Phenylalanyl-tRNA(Phe). ATP + L-Phenylalanine + tRNA(Phe) <=> AMP + Diphosphate + L-Phenylalanyl-tRNA(Phe) (R03660, EC 6.1.1.20). Catalysed by phenylalanyl-tRNA synthetase alpha chain: pheS (RT0403); phenylalanyl-tRNA synthetase beta chain: pheT (RT0404).
  L-Proline => L-Prolyl-tRNA(Pro). ATP + L-Proline + tRNA(Pro) <=> AMP + Diphosphate + L-Prolyl-tRNA(Pro) (R03661, EC 6.1.1.15). Catalysed by prolyl-tRNA synthetase: proS (RT0372).
  L-Serine => L-Seryl-tRNA(Ser). ATP + L-Serine + tRNA(Ser) <=> AMP + Diphosphate + L-Seryl-tRNA(Ser) (R03662, EC 6.1.1.11). Catalysed by seryl-tRNA synthetase: serS (RT0770).
  L-Threonine => L-Threonyl-tRNA(Thr). ATP + L-Threonine + tRNA(Thr) <=> AMP + Diphosphate + L-Threonyl-tRNA(Thr) (R03663, EC 6.1.1.3). Catalysed by threonyl-tRNA synthetase: thrS (RT0212).
  L-Tryptophan => L-Tryptophanyl-tRNA(Trp). ATP + L-Tryptophan + tRNA(Trp) <=> AMP + Diphosphate + L-Tryptophanyl-tRNA(Trp) (R03664, EC 6.1.1.2). Catalysed by tryptophanyl-tRNA synthetase: trpS (RT0455).
  L-Valine => L-Valyl-tRNA(Val). ATP + L-Valine + tRNA(Val) <=> AMP + Diphosphate + L-Valyl-tRNA(Val) (R03665, EC 6.1.1.9). Catalysed by valyl-tRNA synthetase: valS (RT0682).
  L-Aspartate => L-Aspartyl-tRNA(Asp). tRNA(Asp) + L-Aspartate + ATP <=> L-Aspartyl-tRNA(Asp) + Diphosphate + AMP (R05577, EC 6.1.1.12). Catalysed by aspartyl-tRNA synthetase: aspS (RT0134).
  L-Glutamate => L-Glutamyl-tRNA(Glu). tRNA(Glu) + L-Glutamate + ATP <=> L-Glutamyl-tRNA(Glu) + Diphosphate + AMP (R05578, EC 6.1.1.17). Catalysed by glutamyl-tRNA synthetase: gltX1 (RT0316), gltX2 (RT0614).
  L-Serine => L-Seryl-tRNA(Sec). ATP + L-Serine + tRNA(Sec) <=> AMP + Diphosphate + L-Seryl-tRNA(Sec) (R08218, EC 6.1.1.11). Catalysed by seryl-tRNA synthetase: serS.

Other genes on the map:
  tRNA-Ala (RT0506): tRNA-Ala [K14218]
  tRNA-Ala (RT0562): tRNA-Ala [K14218]
  tRNA-Arg (RT0826): tRNA-Arg [K14219]
  tRNA-Arg (RT0467): tRNA-Arg [K14219]
  tRNA-Arg (RT0545): tRNA-Arg [K14219]
  tRNA-Asn (RT0267): tRNA-Asn [K14220]
  tRNA-Asp (RT0504): tRNA-Asp [K14221]
  tRNA-Cys (RT0349): tRNA-Cys [K14222]
  tRNA-Gln (RT0468): tRNA-Gln [K14223]
  tRNA-Glu (RT0016): tRNA-Glu [K14224]
  tRNA-Gly (RT0573): tRNA-Gly [K14225]
  tRNA-Gly (RT0654): tRNA-Gly [K14225]
  tRNA-His (RT0690): tRNA-His [K14226]
  tRNA-Ile (RT0370): tRNA-Ile [K14227]
  tRNA-Leu (RT0663): tRNA-Leu [K14228]
  tRNA-Leu (RT0864): tRNA-Leu [K14228]
  tRNA-Leu (RT0571): tRNA-Leu [K14228]
  tRNA-Lys (RT0369): tRNA-Lys [K14229]
  tRNA-Met (RT0227): tRNA-Met [K14230]
  tRNA-fMet (RT0036): tRNA-Met [K14230]
  tRNA-Met (RT0757): tRNA-Met [K14230]
  tRNA-Phe (RT0009): tRNA-Phe [K14231]
  tRNA-Pro (RT0801): tRNA-Pro [K14232]
  tRNA-Ser (RT0454): tRNA-Ser [K14233]
  tRNA-Ser (RT0721): tRNA-Ser [K14233]
  tRNA-Ser (RT0440): tRNA-Ser [K14233]
  tRNA-Thr (RT0149): tRNA-Thr [K14234]
  tRNA-Thr (RT0868): tRNA-Thr [K14234]
  tRNA-Thr (RT0054): tRNA-Thr [K14234]
  tRNA-Trp (RT0122): tRNA-Trp [K14235]
  tRNA-Tyr (RT0655): tRNA-Tyr [K14236]
  tRNA-Val (RT0510): tRNA-Val [K14237]
  tRNA-Val (RT0624): tRNA-Val [K14237]
